# Ribosome - Synechococcus sp. SynAce01
KEGG pathway syny03010
Organism: Synechococcus sp. SynAce01 (Prokaryotes > Bacteria > Cyanobacteriota > Synechococcus)
The steps and any description are KEGG's general ones. This genome's genes are matched to them by orthology.
Class: Genetic Information Processing > Translation

Genes:
  BM449_09040: 30S ribosomal protein S1 [K02945]
  BM449_13760: 30S ribosomal protein S1 [K02945]
  BM449_10945: 30S ribosomal protein S2 [K02967]
  BM449_08635: 30S ribosomal protein S3 [K02982]
  BM449_02825: 30S ribosomal protein S4 [K02986]
  BM449_08585: 30S ribosomal protein S5 [K02988]
  BM449_06580: 30S ribosomal protein S6 [K02990]
  BM449_08415: 30S ribosomal protein S7 [K02992]
  BM449_08600: 30S ribosomal protein S8 [K02994]
  BM449_08530: 30S ribosomal protein S9 [K02996]
  BM449_08400: 30S ribosomal protein S10 [K02946]
  BM449_08555: 30S ribosomal protein S11 [K02948]
  BM449_08420: 30S ribosomal protein S12 [K02950]
  BM449_08560: 30S ribosomal protein S13 [K02952]
  rpsN (BM449_03770): 30S ribosomal protein S14 [K02954]
  BM449_10675: 30S ribosomal protein S15 [K02956]
  BM449_11730: 30S ribosomal protein S16 [K02959]
  BM449_08620: 30S ribosomal protein S17 [K02961]
  BM449_12825: 30S ribosomal protein S18 [K02963]
  BM449_08645: 30S ribosomal protein S19 [K02965]
  BM449_09765: 30S ribosomal protein S20 [K02968]
  BM449_09505: 30S ribosomal protein S21 [K02970]
  BM449_06165: 50S ribosomal protein L1 [K02863]
  BM449_08650: 50S ribosomal protein L2 [K02886]
  BM449_08665: 50S ribosomal protein L3 [K02906]
  BM449_08660: 50S ribosomal protein L4 [K02926]
  BM449_08605: 50S ribosomal protein L5 [K02931]
  BM449_08595: 50S ribosomal protein L6 [K02933]
  BM449_06175: 50S ribosomal protein L7/L12 [K02935]
  BM449_04785: 50S ribosomal protein L9 [K02939]
  BM449_06170: 50S ribosomal protein L10 [K02864]
  BM449_06160: 50S ribosomal protein L11 [K02867]
  BM449_08535: 50S ribosomal protein L13 [K02871]
  BM449_08615: 50S ribosomal protein L14 [K02874]
  BM449_08580: 50S ribosomal protein L15 [K02876]
  BM449_08630: 50S ribosomal protein L16 [K02878]
  BM449_08545: 50S ribosomal protein L17 [K02879]
  BM449_08590: 50S ribosomal protein L18 [K02881]
  BM449_11165: 50S ribosomal protein L19 [K02884]
  BM449_07375: 50S ribosomal protein L20 [K02887]
  BM449_10115: 50S ribosomal protein L21 [K02888]
  BM449_08640: 50S ribosomal protein L22 [K02890]
  BM449_08655: 50S ribosomal protein L23 [K02892]
  BM449_08610: 50S ribosomal protein L24 [K02895]
  BM449_10120: 50S ribosomal protein L27 [K02899]
  BM449_12510: 50S ribosomal protein L28 [K02902]
  BM449_08625: 50S ribosomal protein L29 [K02904]
  BM449_08525: 50S ribosomal protein L31 [K02909]
  BM449_01845: 50S ribosomal protein L32 [K02911]
  BM449_02885: 50S ribosomal protein L34 [K02914]
  BM449_07370: 50S ribosomal protein L35 [K02916]
  BM449_08565: 50S ribosomal protein L36 [K02919]
  BM449_04090: 16S ribosomal RNA [K01977]
